Pathway: Biosynthesis of secondary metabolites - Geobacillus thermoleovorans KCTC 3570 (part 2 of 2)
KEGG pathway gtk01110
Organism: Geobacillus thermoleovorans KCTC 3570 (Prokaryotes > Bacteria > Bacilli > Geobacillus)
Projected from a reference pathway through KEGG orthologs, so not all of it need apply to this organism.

Further reactions
Acetate <=> Acetyl-CoA. ATP + Acetate + CoA <=> AMP + Diphosphate + Acetyl-CoA (R00235, EC 6.2.1.1). Catalysed by acetyl-CoA synthetase: GT3570_13525, GT3570_13670, GT3570_13730.
Propanoyl-CoA + Acetyl-CoA <=> 2-Methylacetoacetyl-CoA. Propanoyl-CoA + Acetyl-CoA <=> CoA + 2-Methylacetoacetyl-CoA (R00927, EC 2.3.1.16). Catalysed by acetyl-CoA acyltransferase: GT3570_06255, GT3570_13585, GT3570_14680.
Acetaldehyde <=> Acetate. Acetaldehyde + NADP+ + H2O <=> Acetate + NADPH + H+ (R00711, EC 1.2.1.-). Catalysed by aldehyde dehydrogenase: GT3570_03500, GT3570_15685.
Malonyl-CoA <=> Dodecanoyl-[acyl-carrier protein]. Malonyl-CoA + Acetyl-CoA <=> Dodecanoyl-[acyl-carrier protein] (R11671). Catalysed by 3-oxoacyl-[acyl-carrier protein] reductase: GT3570_04835, GT3570_05595, fabG (GT3570_06090), GT3570_07085, GT3570_07975, fabG (GT3570_13500), GT3570_13590; enoyl-[acyl-carrier protein] reductase I: GT3570_04070; [acyl-carrier-protein] S-malonyltransferase: GT3570_05590.
L-Phenylalanine <=> Phenylpyruvate. L-Phenylalanine + H2O + NAD+ <=> Phenylpyruvate + Ammonia + NADH + H+ (R00688, EC 1.4.1.20). Catalysed by phenylalanine dehydrogenase: GT3570_09480.
L-Aspartate <=> Oxaloacetate. L-Aspartate + 2-Oxoglutarate <=> Oxaloacetate + L-Glutamate (R00355, EC 2.6.1.1). Catalysed by aspartate aminotransferase: GT3570_10330.
Oxaloacetate <=> Phosphoenolpyruvate. ATP + Oxaloacetate <=> ADP + Phosphoenolpyruvate + CO2 (R00341, EC 4.1.1.49). Catalysed by phosphoenolpyruvate carboxykinase (ATP): GT3570_13940.
sn-Glycerol 1-phosphate <=> Heptaprenylglyceryl phosphate. sn-Glycerol 1-phosphate + all-trans-Heptaprenyl diphosphate <=> Heptaprenylglyceryl phosphate + Diphosphate (R12699, EC 2.5.1.-). Catalysed by heptaprenylglyceryl phosphate synthase: GT3570_01490.
Heptaprenylglycerol <=> Diacetylheptaprenylglycerol. Heptaprenylglycerol + 2 Acetyl-CoA <=> Diacetylheptaprenylglycerol + 2 CoA (R12701, EC 2.3.1.-). Catalysed by heptaprenylglycerol acetyltransferase: GT3570_15010.
Pyruvate <=> Phosphoenolpyruvate. ATP + Pyruvate <=> ADP + Phosphoenolpyruvate (R00200, EC 2.7.1.40). Catalysed by pyruvate kinase: GT3570_13430, GT3570_14725.
Pyruvate <=> Acetyl-CoA. Pyruvate + CoA + NAD+ <=> Acetyl-CoA + CO2 + NADH + H+ (R00209, EC 1.2.1.104). Catalysed by pyruvate dehydrogenase E1 component subunit alpha: GT3570_04990, GT3570_15780; pyruvate dehydrogenase E1 component subunit beta: GT3570_04995, GT3570_15775; dihydrolipoyl dehydrogenase: GT3570_05005, GT3570_11290; pyruvate dehydrogenase E2 component (dihydrolipoyllysine-residue acetyltransferase): GT3570_03430, GT3570_05000, GT3570_15785.
Pyruvate <=> Acetyl-CoA. 2 Reduced ferredoxin + Acetyl-CoA + CO2 + 2 H+ <=> 2 Oxidized ferredoxin + Pyruvate + CoA (R01196, EC 1.2.7.11). Catalysed by 2-oxoglutarate/2-oxoacid ferredoxin oxidoreductase subunit alpha: GT3570_06155; 2-oxoglutarate/2-oxoacid ferredoxin oxidoreductase subunit beta: GT3570_06160.
Sinapyl alcohol <=> Syringyl lignin (R03919, EC 1.11.1.21). Catalysed by catalase-peroxidase: GT3570_08180.
Dopamine <=> 3,4-Dihydroxyphenylacetaldehyde. Dopamine + H2O + Oxygen <=> 3,4-Dihydroxyphenylacetaldehyde + Ammonia + Hydrogen peroxide (R04300, EC 1.4.3.4). Catalysed by monoamine oxidase: GT3570_01515.
L-Tyrosine <=> 3-(4-Hydroxyphenyl)pyruvate. L-Tyrosine + 2-Oxoglutarate <=> 3-(4-Hydroxyphenyl)pyruvate + L-Glutamate (R00734, EC 2.6.1.1, 2.6.1.9). Catalysed by aspartate aminotransferase: GT3570_10330; histidinol-phosphate aminotransferase: GT3570_10465.
L-Tyrosine <=> 3-(4-Hydroxyphenyl)pyruvate. L-Tyrosine + H2O + NAD+ <=> 3-(4-Hydroxyphenyl)pyruvate + Ammonia + NADH + H+ (R09830, EC 1.4.1.20). Catalysed by phenylalanine dehydrogenase: GT3570_09480.
Coniferyl alcohol <=> Guaiacyl lignin (R02596, EC 1.11.1.21). Catalysed by catalase-peroxidase: GT3570_08180.
4-Coumaryl alcohol <=> p-Hydroxyphenyl lignin (R04007, EC 1.11.1.21). Catalysed by catalase-peroxidase: GT3570_08180.
Dimethylallyl diphosphate <=> tRNA containing 6-isopentenyladenosine. Dimethylallyl diphosphate + tRNA adenine <=> Diphosphate + tRNA containing 6-isopentenyladenosine (R01122, EC 2.5.1.75). Catalysed by tRNA dimethylallyltransferase: GT3570_06215.
Dimethylallyl diphosphate <=> 1-Hydroxy-2-methyl-2-butenyl 4-diphosphate. Dimethylallyl diphosphate + 2 Oxidized ferredoxin + H2O <=> 1-Hydroxy-2-methyl-2-butenyl 4-diphosphate + 2 Reduced ferredoxin + 2 H+ (R08210, EC 1.17.7.4). Catalysed by 4-hydroxy-3-methylbut-2-en-1-yl diphosphate reductase: GT3570_12020.
L-Valine <=> 3-Methyl-2-oxobutanoic acid. L-Valine + H2O + NAD+ <=> 3-Methyl-2-oxobutanoic acid + Ammonia + NADH + H+ (R01434, EC 1.4.1.9). Catalysed by leucine dehydrogenase: GT3570_11300.
L-Isoleucine <=> (S)-3-Methyl-2-oxopentanoic acid. L-Isoleucine + NAD+ + H2O <=> (S)-3-Methyl-2-oxopentanoic acid + Ammonia + NADH + H+ (R02196, EC 1.4.1.9). Catalysed by leucine dehydrogenase: GT3570_11300.
2-Oxoglutarate <=> Succinyl-CoA. 2 Reduced ferredoxin + Succinyl-CoA + CO2 + 2 H+ <=> 2 Oxidized ferredoxin + 2-Oxoglutarate + CoA (R01197, EC 1.2.7.11, 1.2.7.3). Catalysed by 2-oxoglutarate/2-oxoacid ferredoxin oxidoreductase subunit alpha: GT3570_06155; 2-oxoglutarate/2-oxoacid ferredoxin oxidoreductase subunit beta: GT3570_06160.
2-Oxoglutarate <=> Succinyl-CoA. 2-Oxoglutarate + CoA + NAD+ <=> Succinyl-CoA + CO2 + NADH + H+ (R08549, EC 1.2.1.105). Catalysed by 2-oxoglutarate dehydrogenase E1 component: GT3570_04820; dihydrolipoyl dehydrogenase: GT3570_05005, GT3570_11290; 2-oxoglutarate dehydrogenase E2 component (dihydrolipoamide succinyltransferase): GT3570_04825.
L-Glutamate <=> 2-Oxoglutarate. 2 L-Glutamate + NADP+ <=> L-Glutamine + 2-Oxoglutarate + NADPH + H+ (R00114, EC 1.4.1.13). Catalysed by glutamate synthase (NADPH) large chain: GT3570_06860; glutamate synthase (NADPH) small chain: GT3570_06865.
L-Glutamate <=> L-Glutamyl 5-phosphate. ATP + L-Glutamate <=> ADP + L-Glutamyl 5-phosphate (R00239, EC 2.7.2.11). Catalysed by glutamate 5-kinase: GT3570_09555.
L-Glutamate <=> N-Acetyl-L-glutamate. Acetyl-CoA + L-Glutamate <=> CoA + N-Acetyl-L-glutamate (R00259, EC 2.3.1.1). Catalysed by amino-acid N-acetyltransferase: GT3570_16100; glutamate N-acetyltransferase / amino-acid N-acetyltransferase: GT3570_03865.
N-Acetyl-L-glutamate <=> N-Acetyl-L-glutamate 5-phosphate. ATP + N-Acetyl-L-glutamate <=> ADP + N-Acetyl-L-glutamate 5-phosphate (R02649, EC 2.7.2.8). Catalysed by acetylglutamate kinase: GT3570_03870.
Uroporphyrinogen I <=> Coproporphyrinogen I. Uroporphyrinogen I <=> Coproporphyrinogen I + 4 CO2 (R04972, EC 4.1.1.37). Catalysed by uroporphyrinogen decarboxylase: GT3570_03180.
Coproporphyrinogen III <=> Coproporphyrin III. Coproporphyrinogen III + 3 Oxygen <=> Coproporphyrin III + 3 Hydrogen peroxide (R04178, EC 1.3.3.15). Catalysed by protoporphyrinogen/coproporphyrinogen III oxidase: GT3570_03190.
Heme <=> Heme O. Heme + H2O + trans,trans-Farnesyl diphosphate <=> Heme O + Diphosphate (R07411, EC 2.5.1.141). Catalysed by heme o synthase: GT3570_05100.
Heme O <=> Heme A. Heme O + H2O + 2 Acceptor <=> Heme A + 2 Reduced acceptor (R07412, EC 1.17.99.9). Catalysed by heme a synthase: GT3570_05095.
3-Phospho-D-glycerate <=> 3-Phospho-D-glyceroyl phosphate. ATP + 3-Phospho-D-glycerate <=> ADP + 3-Phospho-D-glyceroyl phosphate (R01512, EC 2.7.2.3). Catalysed by phosphoglycerate kinase: pgk (GT3570_14895).
3-Phospho-D-glycerate <=> 3-Phosphonooxypyruvate. 3-Phospho-D-glycerate + NAD+ <=> 3-Phosphonooxypyruvate + NADH + H+ (R01513, EC 1.1.1.95). Catalysed by D-3-phosphoglycerate dehydrogenase / 2-oxoglutarate reductase: GT3570_10715.
L-Serine <=> Pyruvate. L-Serine <=> Pyruvate + Ammonia (R00220, EC 4.3.1.17, 4.3.1.19). Catalysed by L-serine dehydratase: GT3570_05560, GT3570_05565; threonine dehydratase: GT3570_07670, GT3570_08475.
O-Phospho-L-serine <=> 3-Phosphonooxypyruvate. O-Phospho-L-serine + 2-Oxoglutarate <=> 3-Phosphonooxypyruvate + L-Glutamate (R04173, EC 2.6.1.52). Catalysed by phosphoserine aminotransferase: GT3570_03125.
L-Cystathionine <=> L-Cysteine. L-Cystathionine + H2O <=> L-Cysteine + Ammonia + 2-Oxobutanoate (R01001, EC 4.4.1.1). Catalysed by cystathionine gamma-lyase / homocysteine desulfhydrase: GT3570_12440.
L-Cystathionine <=> L-Homocysteine. L-Cystathionine + H2O <=> L-Homocysteine + Ammonia + Pyruvate (R01286, EC 4.4.1.13). Catalysed by cysteine-S-conjugate beta-lyase: GT3570_04225; cysteine-S-conjugate beta-lyase: GT3570_14345.
L-Homocysteine <=> L-Methionine. 5-Methyltetrahydrofolate + L-Homocysteine <=> Tetrahydrofolate + L-Methionine (R00946, EC 2.1.1.13). Catalysed by 5-methyltetrahydrofolate--homocysteine methyltransferase: GT3570_03440; methionine synthase / methylenetetrahydrofolate reductase (NADH): GT3570_03445.
2-(2'-Methylthio)ethylmalic acid <=> 3-(2'-Methylthio)ethylmalic acid (R08620, EC 4.2.1.170). Catalysed by 3-isopropylmalate/(R)-2-methylmalate dehydratase large subunit: GT3570_13015.
2-Oxo-5-methylthiopentanoic acid <=> Homomethionine. 2-Oxo-5-methylthiopentanoic acid + L-Amino acid <=> Homomethionine + 2-Oxo acid (R08622, EC 2.6.1.-). Catalysed by branched-chain amino acid aminotransferase: GT3570_13050.
D-Glycerate <=> 2-Phospho-D-glycerate. D-Glycerate + ATP <=> 2-Phospho-D-glycerate + ADP (R08572, EC 2.7.1.165). Catalysed by glycerate 2-kinase: GT3570_16985.
2-Phospho-D-glycerate <=> Phosphoenolpyruvate. 2-Phospho-D-glycerate <=> Phosphoenolpyruvate + H2O (R00658, EC 4.2.1.11). Catalysed by enolase 1/2/3: eno (GT3570_14880).
2-Phospho-D-glycerate <=> 3-Phospho-D-glycerate (R01518, EC 5.4.2.12). Catalysed by 2,3-bisphosphoglycerate-independent phosphoglycerate mutase: GT3570_14885.
Ammonia <=> L-Glutamine. L-Glutamine + H2O <=> L-Glutamate + Ammonia (R00256, EC 3.5.1.2, 6.3.5.5). Catalysed by glutaminase: GT3570_10085; carbamoyl-phosphate synthase large subunit: GT3570_03885, GT3570_05415, GT3570_15245; carbamoyl-phosphate synthase small subunit: GT3570_03880, GT3570_05410; phosphoribosylformylglycinamidine synthase subunit PurQ / glutaminase: GT3570_01435.
L-Proline <=> (S)-1-Pyrroline-5-carboxylate. L-Proline + NAD+ <=> (S)-1-Pyrroline-5-carboxylate + NADH + H+ (R01248, EC 1.5.1.2). Catalysed by pyrroline-5-carboxylate reductase: GT3570_11110.
L-Proline <=> (S)-1-Pyrroline-5-carboxylate. L-Proline + NADP+ <=> (S)-1-Pyrroline-5-carboxylate + NADPH + H+ (R01251, EC 1.5.1.2). Catalysed by pyrroline-5-carboxylate reductase: GT3570_11110.
L-Proline <=> (S)-1-Pyrroline-5-carboxylate. L-Proline + Quinone <=> (S)-1-Pyrroline-5-carboxylate + Hydroquinone (R01253, EC 1.5.5.2). Catalysed by proline dehydrogenase: GT3570_14690.
ATP + Glycerol <=> ADP + sn-Glycerol 3-phosphate (R00847, EC 2.7.1.30). Catalysed by glycerol kinase: glpK (GT3570_06465).
Links D-Glyceraldehyde and D-Glycerate. D-Glyceraldehyde + NAD+ + H2O <=> D-Glycerate + NADH + H+ (R01752, EC 1.2.1.3). Catalysed by aldehyde dehydrogenase (NAD+): GT3570_01010, GT3570_09505.
Links Triacylglycerol and 1,2-Diacyl-sn-glycerol. Triacylglycerol + H2O <=> 1,2-Diacyl-sn-glycerol + Fatty acid (R02250, EC 3.1.1.3). Catalysed by triacylglycerol lipase: GT3570_09350.
CDP-diacylglycerol <=> Phosphatidylserine. CDP-diacylglycerol + L-Serine <=> CMP + Phosphatidylserine (R01800, EC 2.7.8.8). Catalysed by CDP-diacylglycerol---serine O-phosphatidyltransferase: GT3570_12270.
Phosphatidylserine <=> Phosphatidylethanolamine. Phosphatidylserine <=> Phosphatidylethanolamine + CO2 (R02055, EC 4.1.1.65). Catalysed by phosphatidylserine decarboxylase: GT3570_12265.
Phosphatidate <=> CDP-diacylglycerol. CTP + Phosphatidate <=> Diphosphate + CDP-diacylglycerol (R01799, EC 2.7.7.41). Catalysed by phosphatidate cytidylyltransferase: GT3570_05915.
Phosphatidate <=> 1-Acyl-sn-glycerol 3-phosphate. Phosphatidate + CoA <=> 1-Acyl-sn-glycerol 3-phosphate + Acyl-CoA (R02241, EC 2.3.1.51). Catalysed by 1-acyl-sn-glycerol-3-phosphate acyltransferase: GT3570_10605.
1,2-Diacyl-sn-glycerol <=> Phosphatidate. ATP + 1,2-Diacyl-sn-glycerol <=> ADP + Phosphatidate (R02240, EC 2.7.1.107). Catalysed by diacylglycerol kinase (ATP): GT3570_01735, GT3570_04445.
ADP <=> ATP. ATP + NDP <=> ADP + Nucleoside triphosphate (R00331, EC 2.7.4.6). Catalysed by nucleoside-diphosphate kinase: GT3570_10520.
L-Ornithine <=> L-Glutamate 5-semialdehyde. L-Ornithine + 2-Oxoglutarate <=> L-Glutamate 5-semialdehyde + L-Glutamate (R00667, EC 2.6.1.13). Catalysed by ornithine--oxo-acid transaminase: rocD (GT3570_00960).
L-Glutamate 5-semialdehyde <=> L-Glutamyl 5-phosphate. L-Glutamate 5-semialdehyde + Orthophosphate + NADP+ <=> L-Glutamyl 5-phosphate + NADPH + H+ (R03313, EC 1.2.1.41). Catalysed by glutamate-5-semialdehyde dehydrogenase: proA (GT3570_09560).
N-Acetyl-L-glutamate 5-semialdehyde <=> N-Acetyl-L-glutamate 5-phosphate. N-Acetyl-L-glutamate 5-semialdehyde + Orthophosphate + NADP+ <=> N-Acetyl-L-glutamate 5-phosphate + NADPH + H+ (R03443, EC 1.2.1.38). Catalysed by N-acetyl-gamma-glutamyl-phosphate reductase: GT3570_03860.
S-Adenosylmethioninamine + Putrescine <=> Spermidine. S-Adenosylmethioninamine + Putrescine <=> 5'-Methylthioadenosine + Spermidine (R01920, EC 2.5.1.16). Catalysed by spermidine synthase: GT3570_08245, GT3570_16720.
sn-Glycerol 3-phosphate <=> Glycerone phosphate. sn-Glycerol 3-phosphate + NAD+ <=> Glycerone phosphate + NADH + H+ (R00842, EC 1.1.1.94). Catalysed by glycerol-3-phosphate dehydrogenase (NAD(P)+): gpsA (GT3570_10575).
sn-Glycerol 3-phosphate <=> Glycerone phosphate. sn-Glycerol 3-phosphate + NADP+ <=> Glycerone phosphate + NADPH + H+ (R00844, EC 1.1.1.94). Catalysed by glycerol-3-phosphate dehydrogenase (NAD(P)+): gpsA.
sn-Glycerol 3-phosphate <=> Glycerone phosphate. sn-Glycerol 3-phosphate + FAD <=> Glycerone phosphate + FADH2 (R00848, EC 1.1.5.3). Catalysed by glycerol-3-phosphate dehydrogenase: GT3570_10250.
sn-Glycerol 3-phosphate <=> 1-Acyl-sn-glycerol 3-phosphate. Acyl phosphate + sn-Glycerol 3-phosphate <=> 1-Acyl-sn-glycerol 3-phosphate + Orthophosphate (R12241, EC 2.3.1.275). Catalysed by acyl phosphate:glycerol-3-phosphate acyltransferase: GT3570_08440.
D-Ribulose 5-phosphate <=> D-Xylulose 5-phosphate (R01529, EC 5.1.3.1). Catalysed by ribulose-phosphate 3-epimerase: GT3570_05530.
2-Polyprenyl-6-methoxy-1,4-benzoquinone <=> 2-Polyprenyl-3-methyl-6-methoxy-1,4-benzoquinone. 2-Polyprenyl-6-methoxy-1,4-benzoquinone + S-Adenosyl-L-methionine <=> 2-Polyprenyl-3-methyl-6-methoxy-1,4-benzoquinone + S-Adenosyl-L-homocysteine (R08774). Catalysed by demethylmenaquinone methyltransferase / 2-methoxy-6-polyprenyl-1,4-benzoquinol methylase: GT3570_10530.
D-Fructose 6-phosphate <=> D-Fructose 1,6-bisphosphate. ATP + D-Fructose 6-phosphate <=> ADP + D-Fructose 1,6-bisphosphate (R00756, EC 2.7.1.11). Catalysed by 6-phosphofructokinase 1: GT3570_13435.
D-Fructose 1,6-bisphosphate <=> Glycerone phosphate + D-Glyceraldehyde 3-phosphate (R01068, EC 4.1.2.13). Catalysed by fructose-bisphosphate aldolase, class II: GT3570_08965, GT3570_16630.
D-Glyceraldehyde 3-phosphate <=> Glycerone phosphate (R01015, EC 5.3.1.1). Catalysed by triosephosphate isomerase (TIM): tpiA (GT3570_14890).
D-Glyceraldehyde 3-phosphate <=> 3-Phospho-D-glyceroyl phosphate. D-Glyceraldehyde 3-phosphate + Orthophosphate + NAD+ <=> 3-Phospho-D-glyceroyl phosphate + NADH + H+ (R01061, EC 1.2.1.12, 1.2.1.59). Catalysed by glyceraldehyde 3-phosphate dehydrogenase (phosphorylating): GT3570_14900; glyceraldehyde-3-phosphate dehydrogenase (NAD(P)+) (phosphorylating): GT3570_13360.
D-Glyceraldehyde 3-phosphate <=> 3-Phospho-D-glyceroyl phosphate. D-Glyceraldehyde 3-phosphate + Orthophosphate + NADP+ <=> 3-Phospho-D-glyceroyl phosphate + NADPH + H+ (R01063, EC 1.2.1.59). Catalysed by glyceraldehyde-3-phosphate dehydrogenase (NAD(P)+) (phosphorylating): GT3570_13360.
D-Glyceraldehyde 3-phosphate + D-Fructose 6-phosphate <=> D-Erythrose 4-phosphate + D-Xylulose 5-phosphate. D-Fructose 6-phosphate + D-Glyceraldehyde 3-phosphate <=> D-Erythrose 4-phosphate + D-Xylulose 5-phosphate (R01067, EC 2.2.1.1). Catalysed by transketolase: GT3570_06315.
D-Glyceraldehyde 3-phosphate + Sedoheptulose 7-phosphate <=> D-Xylulose 5-phosphate + D-Ribose 5-phosphate. Sedoheptulose 7-phosphate + D-Glyceraldehyde 3-phosphate <=> D-Ribose 5-phosphate + D-Xylulose 5-phosphate (R01641, EC 2.2.1.1). Catalysed by transketolase: GT3570_06315.
D-Ribose 5-phosphate <=> 5-Phospho-alpha-D-ribose 1-diphosphate. ATP + D-Ribose 5-phosphate <=> AMP + 5-Phospho-alpha-D-ribose 1-diphosphate (R01049, EC 2.7.6.1). Catalysed by ribose-phosphate pyrophosphokinase: GT3570_00215.
D-Ribose 5-phosphate <=> D-Ribulose 5-phosphate (R01056, EC 5.3.1.6). Catalysed by ribose 5-phosphate isomerase B: GT3570_16545.
D-Glyceraldehyde 3-phosphate + Sedoheptulose 7-phosphate <=> D-Erythrose 4-phosphate + D-Fructose 6-phosphate. Sedoheptulose 7-phosphate + D-Glyceraldehyde 3-phosphate <=> D-Erythrose 4-phosphate + D-Fructose 6-phosphate (R08575, EC 2.2.1.2). Catalysed by transaldolase: GT3570_16625.
D-Fructose 6-phosphate <=> D-Fructose 1,6-bisphosphate. D-Fructose 1,6-bisphosphate + H2O <=> D-Fructose 6-phosphate + Orthophosphate (R00762, EC 3.1.3.11). Catalysed by fructose-1,6-bisphosphatase II: glpX (GT3570_16615).
2-Oxoadipate <=> Glutaryl-CoA. 2-Oxoadipate + CoA + NAD+ <=> Glutaryl-CoA + CO2 + NADH + H+ (R01933, EC 1.2.1.-). Catalysed by dihydrolipoyl dehydrogenase: GT3570_05005, GT3570_11290; 2-oxoglutarate dehydrogenase E2 component (dihydrolipoamide succinyltransferase): GT3570_04825.
Indole <=> L-Tryptophan. L-Serine + Indole <=> L-Tryptophan + H2O (R00674, EC 4.2.1.20). Catalysed by tryptophan synthase alpha chain: GT3570_10470; tryptophan synthase beta chain: GT3570_09950, GT3570_10475.
S-Adenosyl-L-methionine <=> S-Adenosylmethioninamine. S-Adenosyl-L-methionine + H+ <=> S-Adenosylmethioninamine + CO2 (R00178, EC 4.1.1.50). Catalysed by S-adenosylmethionine decarboxylase: GT3570_13355.
2,3,4,5-Tetrahydrodipicolinate <=> N-Acetyl-L-2-amino-6-oxopimelate. 2,3,4,5-Tetrahydrodipicolinate + Acetyl-CoA + H2O <=> N-Acetyl-L-2-amino-6-oxopimelate + CoA (R04364, EC 2.3.1.89). Catalysed by tetrahydrodipicolinate N-acetyltransferase: GT3570_04950.
L-Arginine <=> Urea + L-Ornithine. L-Arginine + H2O <=> L-Ornithine + Urea (R00551, EC 3.5.3.1). Catalysed by arginase: GT3570_00855.
L-Arginine <=> Agmatine. L-Arginine <=> Agmatine + CO2 (R00566, EC 4.1.1.19). Catalysed by arginine decarboxylase: GT3570_05025.
Agmatine <=> Putrescine. Agmatine + H2O <=> Putrescine + Urea (R01157, EC 3.5.3.11). Catalysed by agmatinase: GT3570_16715.
Propanoyl-CoA <=> (S)-Methylmalonyl-CoA. ATP + Propanoyl-CoA + HCO3- <=> ADP + Orthophosphate + (S)-Methylmalonyl-CoA (R01859, EC 6.4.1.3). Catalysed by propionyl-CoA carboxylase beta subunit: GT3570_11195.
Prephenate <=> 3-(4-Hydroxyphenyl)pyruvate. Prephenate + NAD+ <=> 3-(4-Hydroxyphenyl)pyruvate + CO2 + NADH + H+ (R01728, EC 1.3.1.12). Catalysed by prephenate dehydrogenase: GT3570_10460.
Isocitrate <=> Oxalosuccinate. Isocitrate + NADP+ <=> Oxalosuccinate + NADPH + H+ (R01899, EC 1.1.1.42). Catalysed by isocitrate dehydrogenase: GT3570_13410.
Oxalosuccinate <=> 2-Oxoglutarate. Oxalosuccinate <=> 2-Oxoglutarate + CO2 (R00268, EC 1.1.1.42). Catalysed by isocitrate dehydrogenase: GT3570_13410.
(S)-Malate <=> Oxaloacetate. (S)-Malate + Quinone <=> Oxaloacetate + Hydroquinone (R00361, EC 1.1.5.4). Catalysed by malate dehydrogenase (quinone): GT3570_06660.
(S)-Malate <=> Fumarate. (S)-Malate <=> Fumarate + H2O (R01082, EC 4.2.1.2). Catalysed by fumarate hydratase, class I: GT3570_02105; fumarate hydratase, class II: GT3570_01345.
D-Glucose 1-phosphate <=> alpha-D-Glucose 6-phosphate (R00959, EC 5.4.2.2). Catalysed by phosphoglucomutase: GT3570_02625; phosphomannomutase / phosphoglucomutase: GT3570_01810.
alpha-D-Glucose 6-phosphate <=> beta-D-Glucose 6-phosphate (R02739, EC 5.3.1.9). Catalysed by glucose-6-phosphate isomerase: GT3570_14310.
beta-D-Glucose 6-phosphate <=> D-Glucono-1,5-lactone 6-phosphate. beta-D-Glucose 6-phosphate + NADP+ <=> D-Glucono-1,5-lactone 6-phosphate + NADPH + H+ (R02736, EC 1.1.1.363, 1.1.1.49). Catalysed by glucose-6-phosphate 1-dehydrogenase: GT3570_09800, GT3570_11125.
6-Phospho-D-gluconate <=> D-Ribulose 5-phosphate. 6-Phospho-D-gluconate + NADP+ <=> D-Ribulose 5-phosphate + CO2 + NADPH + H+ (R01528, EC 1.1.1.44). Catalysed by 6-phosphogluconate dehydrogenase: GT3570_09795, GT3570_11170.
6-Phospho-D-gluconate <=> D-Ribulose 5-phosphate. 6-Phospho-D-gluconate + NAD+ <=> D-Ribulose 5-phosphate + CO2 + NADH + H+ (R10221, EC 1.1.1.343). Catalysed by 6-phosphogluconate dehydrogenase: GT3570_09795, GT3570_11170.
beta-D-Glucose 6-phosphate <=> D-Glucono-1,5-lactone 6-phosphate. beta-D-Glucose 6-phosphate + NAD+ <=> D-Glucono-1,5-lactone 6-phosphate + NADH + H+ (R10907, EC 1.1.1.363). Catalysed by glucose-6-phosphate 1-dehydrogenase: GT3570_09800, GT3570_11125.
alpha-D-Glucose 6-phosphate <=> beta-D-Fructose 6-phosphate (R02740, EC 5.3.1.9). Catalysed by glucose-6-phosphate isomerase: GT3570_14310.
alpha-D-Glucose 6-phosphate <=> D-Fructose 6-phosphate (R13199, EC 5.3.1.9). Catalysed by glucose-6-phosphate isomerase: GT3570_14310.
D-Glucose 1-phosphate <=> D-Glucose 6-phosphate (R08639, EC 5.4.2.2). Catalysed by phosphoglucomutase: GT3570_02625; phosphomannomutase / phosphoglucomutase: GT3570_01810.
D-Glucose 6-phosphate <=> D-Glucose. ATP + D-Glucose <=> ADP + D-Glucose 6-phosphate (R00299, EC 2.7.1.2). Catalysed by glucokinase: GT3570_11850.
D-Gluconic acid <=> 6-Phospho-D-gluconate. ATP + D-Gluconic acid <=> ADP + 6-Phospho-D-gluconate (R01737, EC 2.7.1.12). Catalysed by gluconokinase: GT3570_09195.
D-Glucose 6-phosphate <=> D-Fructose 6-phosphate (R00771, EC 5.3.1.9). Catalysed by glucose-6-phosphate isomerase: GT3570_14310.
1D-myo-Inositol 3-phosphate <=> myo-Inositol. 1D-myo-Inositol 3-phosphate + H2O <=> myo-Inositol + Orthophosphate (R01187, EC 3.1.3.25). Catalysed by myo-inositol-1(or 4)-monophosphatase: GT3570_05040.
myo-Inositol <=> 2,4,6/3,5-Pentahydroxycyclohexanone. myo-Inositol + NAD+ <=> 2,4,6/3,5-Pentahydroxycyclohexanone + NADH + H+ (R01183, EC 1.1.1.18). Catalysed by myo-inositol 2-dehydrogenase / D-chiro-inositol 1-dehydrogenase: GT3570_09025.
Starch <=> D-Glucose 1-phosphate. Starch + Orthophosphate <=> Amylose + D-Glucose 1-phosphate (R02111, EC 2.4.1.1). Catalysed by glycogen phosphorylase: GT3570_14080; pullulanase: GT3570_13830.
Starch <=> Maltose + Dextrin. Starch <=> Dextrin + Maltose (R02112, EC 3.2.1.1, 3.2.1.133). Catalysed by alpha-amylase: GT3570_15520; cyclomaltodextrinase / maltogenic alpha-amylase / neopullulanase: GT3570_03385.
Maltodextrin <=> Maltose. Maltodextrin + H2O <=> Maltose (R11262, EC 3.2.1.1, 3.2.1.133). Catalysed by alpha-amylase: GT3570_15520; cyclomaltodextrinase / maltogenic alpha-amylase / neopullulanase: GT3570_03385.
alpha,alpha-Trehalose <=> D-Glucose. alpha,alpha-Trehalose + H2O <=> 2 D-Glucose (R00010, EC 3.2.1.28). Catalysed by alpha,alpha-trehalase: GT3570_08065.
L-Homoserine <=> O-Succinyl-L-homoserine. Succinyl-CoA + L-Homoserine <=> CoA + O-Succinyl-L-homoserine (R01777, EC 2.3.1.46). Catalysed by homoserine O-succinyltransferase/O-acetyltransferase: GT3570_08545.
O-Succinyl-L-homoserine <=> Succinate + L-Cystathionine. O-Succinyl-L-homoserine + L-Cysteine <=> L-Cystathionine + Succinate (R03260, EC 2.5.1.48). Catalysed by cystathionine gamma-synthase: GT3570_04220.
Succinate <=> Succinyl-CoA. ATP + Succinate + CoA <=> ADP + Orthophosphate + Succinyl-CoA (R00405, EC 6.2.1.5). Catalysed by succinyl-CoA synthetase alpha subunit: GT3570_05690; succinyl-CoA synthetase beta subunit: sucC (GT3570_05685).
Succinate <=> Fumarate. Quinone + Succinate <=> Hydroquinone + Fumarate (R02164, EC 1.3.5.1). Catalysed by succinate dehydrogenase flavoprotein subunit: sdhA (GT3570_13095); succinate dehydrogenase iron-sulfur subunit: sdhB (GT3570_13090); succinate dehydrogenase cytochrome b subunit: GT3570_13100.
L-Threonine <=> 2-Oxobutanoate. L-Threonine <=> 2-Oxobutanoate + Ammonia (R00996, EC 4.3.1.19). Catalysed by threonine dehydratase: GT3570_07670, GT3570_08475.
Fe-coproporphyrin III <=> Coproporphyrin III. Fe-coproporphyrin III + 2 H+ <=> Coproporphyrin III + Fe2+ (R11329, EC 4.99.1.9). Catalysed by protoporphyrin/coproporphyrin ferrochelatase: GT3570_03185.
Aminofructose 6-phosphate <=> Iminoerythrose 4-phosphate. Aminofructose 6-phosphate + D-Ribose 5-phosphate <=> Iminoerythrose 4-phosphate + Sedoheptulose 7-phosphate (R06590, EC 2.2.1.1). Catalysed by transketolase: GT3570_06315.
AMP <=> ADP. ATP + AMP <=> 2 ADP (R00127, EC 2.7.4.3). Catalysed by adenylate kinase: GT3570_00695.
IMP <=> 1-(5'-Phosphoribosyl)-5-formamido-4-imidazolecarboxamide. IMP + H2O <=> 1-(5'-Phosphoribosyl)-5-formamido-4-imidazolecarboxamide (R01127, EC 3.5.4.10). Catalysed by phosphoribosylaminoimidazolecarboxamide formyltransferase / IMP cyclohydrolase: purH (GT3570_01460).
IMP <=> Xanthosine 5'-phosphate. IMP + NAD+ + H2O <=> Xanthosine 5'-phosphate + NADH + H+ (R01130, EC 1.1.1.205). Catalysed by IMP dehydrogenase: GT3570_17225.
Xanthosine 5'-phosphate <=> Xanthine. Xanthosine 5'-phosphate + Diphosphate <=> Xanthine + 5-Phospho-alpha-D-ribose 1-diphosphate (R02142, EC 2.4.2.8). Catalysed by hypoxanthine phosphoribosyltransferase: GT3570_00310.
Xanthosine 5'-phosphate <=> Xanthosine. Xanthosine 5'-phosphate + H2O <=> Xanthosine + Orthophosphate (R02719, EC 3.1.3.5). Catalysed by 5'-nucleotidase: GT3570_08425, GT3570_14575.
Xanthosine <=> Xanthine. Xanthosine + Orthophosphate <=> Xanthine + alpha-D-Ribose 1-phosphate (R02297, EC 2.4.2.1). Catalysed by purine-nucleoside phosphorylase: GT3570_11025; purine-nucleoside phosphorylase: GT3570_07620.
L-Asparagine <=> L-Aspartate. L-Asparagine + H2O <=> L-Aspartate + Ammonia (R00485, EC 3.5.1.1). Catalysed by L-asparaginase: GT3570_10640.
Sulfate <=> Adenylyl sulfate. ATP + Sulfate <=> Diphosphate + Adenylyl sulfate (R00529, EC 2.7.7.4). Catalysed by sulfate adenylyltransferase: sat (GT3570_02050).
L-Asparagine <=> L-Aspartate. ATP + L-Aspartate + L-Glutamine + H2O <=> AMP + Diphosphate + L-Asparagine + L-Glutamate (R00578, EC 6.3.5.4). Catalysed by asparagine synthase (glutamine-hydrolysing): GT3570_03370, GT3570_04380.
Ethanol <=> Acetaldehyde. Ethanol + NAD+ <=> Acetaldehyde + NADH + H+ (R00754, EC 1.1.1.1). Catalysed by S-(hydroxymethyl)glutathione dehydrogenase / alcohol dehydrogenase: GT3570_13570; alcohol dehydrogenase, propanol-preferring: GT3570_03505.
5-Phosphoribosylamine <=> 5-Phospho-alpha-D-ribose 1-diphosphate. 5-Phosphoribosylamine + Diphosphate + L-Glutamate <=> L-Glutamine + 5-Phospho-alpha-D-ribose 1-diphosphate + H2O (R01072, EC 2.4.2.14). Catalysed by amidophosphoribosyltransferase: GT3570_01445.
L-Leucine <=> 4-Methyl-2-oxopentanoate. L-Leucine + H2O + NAD+ <=> 4-Methyl-2-oxopentanoate + Ammonia + NADH + H+ (R01088, EC 1.4.1.9). Catalysed by leucine dehydrogenase: GT3570_11300.
L-Leucine <=> 4-Methyl-2-oxopentanoate. L-Leucine + 2-Oxoglutarate <=> 4-Methyl-2-oxopentanoate + L-Glutamate (R01090, EC 2.6.1.42). Catalysed by branched-chain amino acid aminotransferase: GT3570_13050.
Butanoyl-CoA <=> Crotonoyl-CoA. Butanoyl-CoA + FAD <=> FADH2 + Crotonoyl-CoA (R01175, EC 1.3.8.1, 1.3.8.7). Catalysed by butyryl-CoA dehydrogenase: GT3570_16665; acyl-CoA dehydrogenase: GT3570_04845, GT3570_06235, GT3570_06705, GT3570_07970, GT3570_13600.
alpha-D-Glucose <=> beta-D-Glucose (R01602, EC 5.1.3.3). Catalysed by aldose 1-epimerase: GT3570_08935.
beta-D-Glucose <=> beta-D-Glucose 6-phosphate. ATP + beta-D-Glucose <=> ADP + beta-D-Glucose 6-phosphate (R01600, EC 2.7.1.2). Catalysed by glucokinase: GT3570_11850.
Apo-[acyl-carrier protein] <=> Acyl-carrier protein. CoA + Apo-[acyl-carrier protein] <=> Adenosine 3',5'-bisphosphate + Acyl-carrier protein (R01625, EC 2.7.8.7). Catalysed by holo-[acyl-carrier protein] synthase: GT3570_01160.
alpha-D-Glucose <=> alpha-D-Glucose 6-phosphate. ATP + alpha-D-Glucose <=> ADP + alpha-D-Glucose 6-phosphate (R01786, EC 2.7.1.2). Catalysed by glucokinase: GT3570_11850.
N-Acetylornithine <=> N-Acetyl-L-glutamate 5-semialdehyde. N-Acetylornithine + 2-Oxoglutarate <=> N-Acetyl-L-glutamate 5-semialdehyde + L-Glutamate (R02283, EC 2.6.1.11). Catalysed by acetylornithine/N-succinyldiaminopimelate aminotransferase: GT3570_03875.
N6-Acetyl-LL-2,6-diaminoheptanedioate <=> LL-2,6-Diaminoheptanedioate. N6-Acetyl-LL-2,6-diaminoheptanedioate + H2O <=> Acetate + LL-2,6-Diaminoheptanedioate (R02733, EC 3.5.1.47). Catalysed by N-acetyldiaminopimelate deacetylase: GT3570_04955.
(S)-3-Hydroxybutanoyl-CoA <=> Crotonoyl-CoA. (S)-3-Hydroxybutanoyl-CoA <=> Crotonoyl-CoA + H2O (R03026, EC 4.2.1.150, 4.2.1.17). Catalysed by enoyl-CoA hydratase: GT3570_09515; short-chain-enoyl-CoA hydratase: GT3570_07720.
(S)-2-Methylbutanoyl-CoA <=> 2-Methylbut-2-enoyl-CoA. (S)-2-Methylbutanoyl-CoA + Acceptor <=> 2-Methylbut-2-enoyl-CoA + Reduced acceptor (R03172, EC 1.3.8.1, 1.3.8.7). Catalysed by butyryl-CoA dehydrogenase: GT3570_16665; acyl-CoA dehydrogenase: GT3570_04845, GT3570_06235, GT3570_06705, GT3570_07970, GT3570_13600.
Links (S)-2-Methylbutanoyl-CoA and CoA. (S)-2-Methylbutanoyl-CoA + Enzyme N6-(dihydrolipoyl)lysine <=> CoA + [Dihydrolipoyllysine-residue (2-methylpropanoyl)transferase] S-(2-methylbutanoyl)dihydrolipoyllysine (R03174, EC 2.3.1.168). Catalysed by 2-oxoisovalerate dehydrogenase E2 component (dihydrolipoyl transacylase): GT3570_11275.
5-Phosphoribosylamine <=> 5'-Phosphoribosylglycinamide. ATP + 5-Phosphoribosylamine + Glycine <=> ADP + Orthophosphate + 5'-Phosphoribosylglycinamide (R04144, EC 6.3.4.13). Catalysed by phosphoribosylamine---glycine ligase: GT3570_01465.
5'-Phosphoribosylglycinamide <=> 5'-Phosphoribosyl-N-formylglycinamide. 10-Formyltetrahydrofolate + 5'-Phosphoribosylglycinamide <=> Tetrahydrofolate + 5'-Phosphoribosyl-N-formylglycinamide (R04325, EC 2.1.2.2). Catalysed by phosphoribosylglycinamide formyltransferase 1: GT3570_01455.
5'-Phosphoribosyl-N-formylglycinamide <=> 2-(Formamido)-N1-(5'-phosphoribosyl)acetamidine. ATP + 5'-Phosphoribosyl-N-formylglycinamide + L-Glutamine + H2O <=> ADP + Orthophosphate + 2-(Formamido)-N1-(5'-phosphoribosyl)acetamidine + L-Glutamate (R04463, EC 6.3.5.3). Catalysed by phosphoribosylformylglycinamidine synthase subunit PurS: GT3570_01430; phosphoribosylformylglycinamidine synthase subunit PurQ / glutaminase: GT3570_01435; phosphoribosylformylglycinamidine synthase subunit PurL: GT3570_01440.
2-(Formamido)-N1-(5'-phosphoribosyl)acetamidine <=> Aminoimidazole ribotide. ATP + 2-(Formamido)-N1-(5'-phosphoribosyl)acetamidine <=> ADP + Orthophosphate + Aminoimidazole ribotide (R04208, EC 6.3.3.1). Catalysed by phosphoribosylformylglycinamidine cyclo-ligase: GT3570_01450.
Aminoimidazole ribotide <=> 5-Carboxyamino-1-(5-phospho-D-ribosyl)imidazole. ATP + Aminoimidazole ribotide + HCO3- <=> ADP + Orthophosphate + 5-Carboxyamino-1-(5-phospho-D-ribosyl)imidazole (R07404, EC 6.3.4.18). Catalysed by 5-(carboxyamino)imidazole ribonucleotide synthase: GT3570_01415.
5-Carboxyamino-1-(5-phospho-D-ribosyl)imidazole <=> 1-(5-Phospho-D-ribosyl)-5-amino-4-imidazolecarboxylate (R07405, EC 5.4.99.18). Catalysed by 5-(carboxyamino)imidazole ribonucleotide mutase: GT3570_01410.
1-(5-Phospho-D-ribosyl)-5-amino-4-imidazolecarboxylate <=> 1-(5'-Phosphoribosyl)-5-amino-4-(N-succinocarboxamide)-imidazole. ATP + 1-(5-Phospho-D-ribosyl)-5-amino-4-imidazolecarboxylate + L-Aspartate <=> ADP + Orthophosphate + 1-(5'-Phosphoribosyl)-5-amino-4-(N-succinocarboxamide)-imidazole (R04591, EC 6.3.2.6). Catalysed by phosphoribosylaminoimidazole-succinocarboxamide synthase: GT3570_01425.
1-(5'-Phosphoribosyl)-5-amino-4-(N-succinocarboxamide)-imidazole <=> 1-(5'-Phosphoribosyl)-5-amino-4-imidazolecarboxamide. 1-(5'-Phosphoribosyl)-5-amino-4-(N-succinocarboxamide)-imidazole <=> Fumarate + 1-(5'-Phosphoribosyl)-5-amino-4-imidazolecarboxamide (R04559, EC 4.3.2.2). Catalysed by adenylosuccinate lyase: GT3570_01420.
1-(5'-Phosphoribosyl)-5-amino-4-imidazolecarboxamide <=> 1-(5'-Phosphoribosyl)-5-formamido-4-imidazolecarboxamide. 10-Formyltetrahydrofolate + 1-(5'-Phosphoribosyl)-5-amino-4-imidazolecarboxamide <=> Tetrahydrofolate + 1-(5'-Phosphoribosyl)-5-formamido-4-imidazolecarboxamide (R04560, EC 2.1.2.3). Catalysed by phosphoribosylaminoimidazolecarboxamide formyltransferase / IMP cyclohydrolase: purH.
(2S,3S)-3-Hydroxy-2-methylbutanoyl-CoA <=> 2-Methylbut-2-enoyl-CoA. (2S,3S)-3-Hydroxy-2-methylbutanoyl-CoA <=> 2-Methylbut-2-enoyl-CoA + H2O (R04204, EC 4.2.1.17). Catalysed by enoyl-CoA hydratase: GT3570_09515.
N6-Acetyl-LL-2,6-diaminoheptanedioate <=> N-Acetyl-L-2-amino-6-oxopimelate. N6-Acetyl-LL-2,6-diaminoheptanedioate + 2-Oxoglutarate <=> N-Acetyl-L-2-amino-6-oxopimelate + L-Glutamate (R04467, EC 2.6.1.-). Catalysed by aminotransferase: GT3570_04880.
2-Octaprenyl-6-methoxy-1,4-benzoquinone <=> 2-Octaprenyl-3-methyl-6-methoxy-1,4-benzoquinone. 2-Octaprenyl-6-methoxy-1,4-benzoquinone + S-Adenosyl-L-methionine <=> 2-Octaprenyl-3-methyl-6-methoxy-1,4-benzoquinone + S-Adenosyl-L-homocysteine (R04990). Catalysed by demethylmenaquinone methyltransferase / 2-methoxy-6-polyprenyl-1,4-benzoquinol methylase: GT3570_10530.
UDP-glucose <=> D-Glucose 1-phosphate. UTP + D-Glucose 1-phosphate <=> Diphosphate + UDP-glucose (R00289, EC 2.7.7.9). Catalysed by UTP--glucose-1-phosphate uridylyltransferase: GT3570_16025.
D-Fructose <=> D-Fructose 6-phosphate. ATP + D-Fructose <=> ADP + D-Fructose 6-phosphate (R00760, EC 2.7.1.4). Catalysed by fructokinase: GT3570_15710.
Sucrose <=> D-Fructose. Sucrose + H2O <=> D-Fructose + D-Glucose (R00801, EC 3.2.1.20, 3.2.1.26). Catalysed by alpha-glucosidase: GT3570_02955; beta-fructofuranosidase: GT3570_16865.
(S)-3-Methyl-2-oxopentanoic acid + Enzyme N6-(lipoyl)lysine <=> [Dihydrolipoyllysine-residue (2-methylpropanoyl)transferase] S-(2-methylbutanoyl)dihydrolipoyllysine + CO2 (R04225, EC 1.2.4.4). Catalysed by 2-oxoisovalerate dehydrogenase E1 component subunit alpha: GT3570_09460, GT3570_11285; 2-oxoisovalerate dehydrogenase E1 component subunit beta: GT3570_09455, GT3570_11280.
Enzyme N6-(dihydrolipoyl)lysine + NAD+ <=> Enzyme N6-(lipoyl)lysine + NADH + H+ (R07618, EC 1.8.1.4). Catalysed by dihydrolipoyl dehydrogenase: GT3570_05005, GT3570_11290.
Sinigrin-6-phosphate + H2O <=> Allyl isothiocyanate + Sulfate + D-Glucose 6-phosphate (R13792, EC 3.2.1.86). Catalysed by 6-phospho-beta-glucosidase: GT3570_11135, GT3570_15765.

Other genes on the map
GT3570_08055: nitric oxide synthase oxygenase [K00491; EC 1.14.14.47]
GT3570_05585: phosphate acyltransferase [K03621; EC 2.3.1.274]

Modules complete in this genome
Lysine biosynthesis, DAP aminotransferase pathway, aspartate => lysine (M00527)
Valine/isoleucine biosynthesis, pyruvate => valine / 2-oxobutanoate => isoleucine (M00019)
Cysteine biosynthesis, serine => cysteine (M00021)
Shikimate pathway, phosphoenolpyruvate + erythrose-4P => chorismate (M00022)
Riboflavin biosynthesis, plants and bacteria, GTP => riboflavin/FMN/FAD (M00125)
Histidine biosynthesis, PRPP => histidine (M00026)
Glyoxylate cycle (M00012)
Menaquinone biosynthesis, chorismate (+ polyprenyl-PP) => menaquinol (M00116)
Pantothenate biosynthesis, valine/L-aspartate => pantothenate (M00119)
Threonine biosynthesis, aspartate => homoserine => threonine (M00018)
Leucine biosynthesis, 2-oxoisovalerate => 2-oxoisocaproate (M00432)
Siroheme biosynthesis, glutamyl-tRNA => siroheme (M00846)

Related pathways
Glycolysis / Gluconeogenesis; Citrate cycle (TCA cycle); Pentose phosphate pathway; Ascorbate and aldarate metabolism; Ubiquinone and other terpenoid-quinone biosynthesis; Arginine biosynthesis; Purine metabolism; Alanine, aspartate and glutamate metabolism; Glycine, serine and threonine metabolism; Monobactam biosynthesis; Cysteine and methionine metabolism; Valine, leucine and isoleucine degradation; Valine, leucine and isoleucine biosynthesis; Lysine biosynthesis; Carbapenem biosynthesis; Histidine metabolism; Tryptophan metabolism; Phenylalanine, tyrosine and tryptophan biosynthesis; Novobiocin biosynthesis; Cyanoamino acid metabolism; Starch and sucrose metabolism; Streptomycin biosynthesis; Glycerophospholipid metabolism; alpha-Linolenic acid metabolism; Glyoxylate and dicarboxylate metabolism; Butanoate metabolism; Riboflavin metabolism; Pantothenate and CoA biosynthesis; Porphyrin metabolism; Terpenoid backbone biosynthesis; Biosynthesis of various plant secondary metabolites
